A KEGG organism pathway
Organism: Clostridium botulinum H04402 065 (Prokaryotes > Bacteria > Clostridia > Clostridium)
Genes are placed on KEGG's reference pathway by orthology. The organism may not use every step.

Reaction sequence 1
1. alpha-D-Glucose => alpha-D-Glucose 6-phosphate. ATP + alpha-D-Glucose <=> ADP + alpha-D-Glucose 6-phosphate (R01786, EC 2.7.1.2). Catalysed by glucokinase: H04402_01673.
2. alpha-D-Glucose 6-phosphate <=> D-Fructose 6-phosphate (R13199, EC 5.3.1.9). Catalysed by glucose-6-phosphate isomerase: H04402_03364.
3. D-Fructose 6-phosphate => D-Fructose 1,6-bisphosphate. ATP + D-Fructose 6-phosphate <=> ADP + D-Fructose 1,6-bisphosphate (R00756, EC 2.7.1.11). Catalysed by 6-phosphofructokinase 1: H04402_03472.
4. D-Fructose 1,6-bisphosphate <=> Glycerone phosphate + D-Glyceraldehyde 3-phosphate (R01068, EC 4.1.2.13). Catalysed by fructose-bisphosphate aldolase, class II: H04402_00182.
5. Glycerone phosphate <=> D-Glyceraldehyde 3-phosphate. D-Glyceraldehyde 3-phosphate <=> Glycerone phosphate (R01015, EC 5.3.1.1). Catalysed by triosephosphate isomerase (TIM): H04402_00217.
6. D-Glyceraldehyde 3-phosphate <=> 3-Phospho-D-glyceroyl phosphate. D-Glyceraldehyde 3-phosphate + Orthophosphate + NAD+ <=> 3-Phospho-D-glyceroyl phosphate + NADH + H+ (R01061, EC 1.2.1.12, 1.2.1.59). Catalysed by glyceraldehyde 3-phosphate dehydrogenase (phosphorylating): H04402_00215; glyceraldehyde-3-phosphate dehydrogenase (NAD(P)+) (phosphorylating): H04402_01172. Alternatively: D-Glyceraldehyde 3-phosphate + Orthophosphate + NADP+ <=> 3-Phospho-D-glyceroyl phosphate + NADPH + H+ (R01063, EC 1.2.1.59). Catalysed by glyceraldehyde-3-phosphate dehydrogenase (NAD(P)+) (phosphorylating): H04402_01172.
7. 3-Phospho-D-glyceroyl phosphate <=> 3-Phospho-D-glycerate. ATP + 3-Phospho-D-glycerate <=> ADP + 3-Phospho-D-glyceroyl phosphate (R01512, EC 2.7.2.3). Catalysed by phosphoglycerate kinase: H04402_00216.
8. 3-Phospho-D-glycerate <=> 2-Phospho-D-glycerate. 2-Phospho-D-glycerate <=> 3-Phospho-D-glycerate (R01518, EC 5.4.2.12). Catalysed by 2,3-bisphosphoglycerate-independent phosphoglycerate mutase: H04402_00218.
9. 2-Phospho-D-glycerate <=> Phosphoenolpyruvate. 2-Phospho-D-glycerate <=> Phosphoenolpyruvate + H2O (R00658, EC 4.2.1.11). Catalysed by enolase 1/2/3: H04402_00219.
10. Phosphoenolpyruvate => Pyruvate. ATP + Pyruvate <=> ADP + Phosphoenolpyruvate (R00200, EC 2.7.1.40). Catalysed by pyruvate kinase: H04402_03471.

Reaction sequence 2
1. D-Fructose 6-phosphate + D-Glyceraldehyde 3-phosphate <=> D-Erythrose 4-phosphate + D-Xylulose 5-phosphate (R01067, EC 2.2.1.1). Catalysed by transketolase: H04402_03493, H04402_03494.
2. D-Erythrose 4-phosphate + D-Fructose 6-phosphate <=> Sedoheptulose 7-phosphate + D-Glyceraldehyde 3-phosphate. Sedoheptulose 7-phosphate + D-Glyceraldehyde 3-phosphate <=> D-Erythrose 4-phosphate + D-Fructose 6-phosphate (R08575, EC 2.2.1.2). Catalysed by transaldolase: H04402_01364, H04402_02163.
3. Sedoheptulose 7-phosphate + D-Glyceraldehyde 3-phosphate <=> D-Ribose 5-phosphate + D-Xylulose 5-phosphate (R01641, EC 2.2.1.1). Catalysed by transketolase: H04402_03493, H04402_03494.
4. D-Xylulose 5-phosphate <=> D-Ribulose 5-phosphate. D-Ribulose 5-phosphate <=> D-Xylulose 5-phosphate (R01529, EC 5.1.3.1). Catalysed by ribulose-phosphate 3-epimerase: H04402_02530.
5. D-Ribulose 5-phosphate <=> D-Ribose 5-phosphate. D-Ribose 5-phosphate <=> D-Ribulose 5-phosphate (R01056, EC 5.3.1.6). Catalysed by ribose 5-phosphate isomerase B: H04402_00135.

Reaction sequence 3
1. Glycine + Lipoylprotein <=> [Protein]-S8-aminomethyldihydrolipoyllysine + CO2 (R03425, EC 1.4.4.2). Catalysed by glycine cleavage system P protein (glycine dehydrogenase) subunit 1: H04402_00773; glycine cleavage system P protein (glycine dehydrogenase) subunit 2: H04402_00774.
2. [Protein]-S8-aminomethyldihydrolipoyllysine + Tetrahydrofolate <=> Dihydrolipoylprotein + 5,10-Methylenetetrahydrofolate + Ammonia (R04125, EC 2.1.2.10). Catalysed by glycine cleavage system T protein (aminomethyltransferase): H04402_00771.
3. Dihydrolipoylprotein => Lipoylprotein. Dihydrolipoylprotein + NAD+ <=> Lipoylprotein + NADH + H+ (R03815, EC 1.8.1.4). Catalysed by dihydrolipoyl dehydrogenase: H04402_00775, H04402_01706.
4. From the substrate of step 2: Glycine + Tetrahydrofolate => Ammonia + 5,10-Methylenetetrahydrofolate. Glycine + Tetrahydrofolate + NAD+ <=> 5,10-Methylenetetrahydrofolate + Ammonia + CO2 + NADH + H+ (R01221, EC 1.4.1.27). Catalysed by glycine cleavage system P protein (glycine dehydrogenase) subunit 1: H04402_00773; glycine cleavage system P protein (glycine dehydrogenase) subunit 2: H04402_00774; dihydrolipoyl dehydrogenase: H04402_00775, H04402_01706; glycine cleavage system T protein (aminomethyltransferase): H04402_00771; glycine cleavage system H protein: H04402_00772.

Reaction sequence 4
1. Oxaloacetate + Acetyl-CoA <=> Citrate. Citrate + CoA <=> Acetyl-CoA + H2O + Oxaloacetate (R00351, EC 2.3.3.3). Catalysed by citrate (Re)-synthase: H04402_00434.
2. Citrate => Isocitrate. Citrate <=> cis-Aconitate + H2O (R01325, EC 4.2.1.3). Catalysed by aconitate hydratase A / 2-methylisocitrate dehydratase: H04402_00435. Then: Isocitrate <=> cis-Aconitate + H2O (R01900, EC 4.2.1.3). Catalysed by aconitate hydratase A / 2-methylisocitrate dehydratase: H04402_00435. Alternatively: Citrate <=> Isocitrate (R01324, EC 4.2.1.3). Catalysed by aconitate hydratase A / 2-methylisocitrate dehydratase: H04402_00435.
3. Isocitrate <=> 2-Oxoglutarate. Isocitrate + NAD+ <=> 2-Oxoglutarate + CO2 + NADH + H+ (R00709, EC 1.1.1.41). Catalysed by isocitrate dehydrogenase (NAD+): H04402_00436.

Reaction sequence 5 (genes listed for only part of it)
1. Pyruvate + Thiamin diphosphate => 2-(alpha-Hydroxyethyl)thiamine diphosphate. Reaction R00014. No gene is listed for this step.
2. 2-(alpha-Hydroxyethyl)thiamine diphosphate + Enzyme N6-(lipoyl)lysine => [Dihydrolipoyllysine-residue acetyltransferase] S-acetyldihydrolipoyllysine + Thiamin diphosphate. Reaction R03270. No gene is listed for this step.
3. [Dihydrolipoyllysine-residue acetyltransferase] S-acetyldihydrolipoyllysine => Acetyl-CoA + Enzyme N6-(dihydrolipoyl)lysine. Acetyl-CoA + Enzyme N6-(dihydrolipoyl)lysine <=> CoA + [Dihydrolipoyllysine-residue acetyltransferase] S-acetyldihydrolipoyllysine (R02569, EC 2.3.1.12). Catalysed by pyruvate dehydrogenase E2 component (dihydrolipoyllysine-residue acetyltransferase): H04402_01705.
  Alternative to steps 1-3: Pyruvate => Acetyl-CoA. Pyruvate + CoA + NAD+ <=> Acetyl-CoA + CO2 + NADH + H+ (R00209, EC 1.2.1.104). Catalysed by dihydrolipoyl dehydrogenase: H04402_00775, H04402_01706; pyruvate dehydrogenase E2 component (dihydrolipoyllysine-residue acetyltransferase): H04402_01705. Alternatively: 2 Reduced ferredoxin + Acetyl-CoA + CO2 + 2 H+ <=> 2 Oxidized ferredoxin + Pyruvate + CoA (R01196, EC 1.2.7.1, 1.2.7.11). Catalysed by 2-oxoglutarate/2-oxoacid ferredoxin oxidoreductase subunit alpha: H04402_03524; 2-oxoglutarate/2-oxoacid ferredoxin oxidoreductase subunit beta: H04402_03523; pyruvate-ferredoxin/flavodoxin oxidoreductase: H04402_01263, H04402_02840. Alternatively: Pyruvate + CoA + Oxidized flavodoxin <=> Acetyl-CoA + CO2 + Reduced flavodoxin (R10866, EC 1.2.8.1). Catalysed by pyruvate-ferredoxin/flavodoxin oxidoreductase: H04402_01263, H04402_02840.
4. Enzyme N6-(dihydrolipoyl)lysine => Enzyme N6-(lipoyl)lysine. Enzyme N6-(dihydrolipoyl)lysine + NAD+ <=> Enzyme N6-(lipoyl)lysine + NADH + H+ (R07618, EC 1.8.1.4). Catalysed by dihydrolipoyl dehydrogenase: H04402_00775, H04402_01706.

Reaction sequence 6
1. L-Serine => O-Acetyl-L-serine. L-Serine + Acetyl-CoA <=> O-Acetyl-L-serine + CoA (R00586, EC 2.3.1.30). Catalysed by serine O-acetyltransferase: H04402_00195.
2. O-Acetyl-L-serine + Hydrogen sulfide => L-Cysteine. O-Acetyl-L-serine + Hydrogen sulfide <=> L-Cysteine + Acetate (R00897, EC 2.5.1.47). Catalysed by cysteine synthase: H04402_00194, H04402_00792, H04402_01248.

Reaction sequence 7
1. Acetyl-CoA <=> Acetyl phosphate. Acetyl-CoA + Orthophosphate <=> CoA + Acetyl phosphate (R00230, EC 2.3.1.8). Catalysed by phosphate acetyltransferase: H04402_02487.
2. Acetyl phosphate <=> Acetate. ATP + Acetate <=> ADP + Acetyl phosphate (R00315, EC 2.7.2.1). Catalysed by acetate kinase: H04402_02486.

Reaction sequence 8 (genes listed for only part of it)
1. CO2 + D-Ribulose 1,5-bisphosphate => 3-Phospho-D-glycerate. Reaction R00024. No gene is listed for this step.
2. 3-Phospho-D-glycerate <=> 3-Phospho-D-glyceroyl phosphate. Reaction R01512 (H04402_00216), as in step 7 of reaction sequence 1.
3. 3-Phospho-D-glyceroyl phosphate <=> D-Glyceraldehyde 3-phosphate. Reaction R01061 (H04402_00215, H04402_01172), as in step 6 of reaction sequence 1. Alternatively: Reaction R01063 (H04402_01172), as in step 6 of reaction sequence 1.
4. D-Glyceraldehyde 3-phosphate <=> Glycerone phosphate. Reaction R01015 (H04402_00217), as in step 5 of reaction sequence 1.
5. D-Glyceraldehyde 3-phosphate + Glycerone phosphate <=> D-Fructose 1,6-bisphosphate. Reaction R01068 (H04402_00182), as in step 4 of reaction sequence 1.
6. D-Fructose 1,6-bisphosphate => D-Fructose 6-phosphate. D-Fructose 1,6-bisphosphate + H2O <=> D-Fructose 6-phosphate + Orthophosphate (R00762, EC 3.1.3.11). Catalysed by fructose-1,6-bisphosphatase II: H04402_02709.
7. D-Fructose 6-phosphate + D-Glyceraldehyde 3-phosphate <=> D-Erythrose 4-phosphate + D-Xylulose 5-phosphate. Reaction R01067 (H04402_03493, H04402_03494), as in step 1 of reaction sequence 2.
8. D-Erythrose 4-phosphate + Glycerone phosphate => Sedoheptulose 1,7-bisphosphate. Sedoheptulose 1,7-bisphosphate <=> Glycerone phosphate + D-Erythrose 4-phosphate (R01829, EC 4.1.2.13). Catalysed by fructose-bisphosphate aldolase, class II: H04402_00182.
9. From the product of step 7: D-Erythrose 4-phosphate + D-Fructose 6-phosphate <=> Sedoheptulose 7-phosphate + D-Glyceraldehyde 3-phosphate. Reaction R08575 (H04402_01364, H04402_02163), as in step 2 of reaction sequence 2.
10. From the product of step 8: Sedoheptulose 1,7-bisphosphate => Sedoheptulose 7-phosphate. Reaction R01845. No gene is listed for this step.
11. Sedoheptulose 7-phosphate + D-Glyceraldehyde 3-phosphate <=> D-Ribose 5-phosphate + D-Xylulose 5-phosphate. Reaction R01641 (H04402_03493, H04402_03494), as in step 3 of reaction sequence 2.
12. D-Ribose 5-phosphate <=> D-Ribulose 5-phosphate. Reaction R01056 (H04402_00135), as in step 5 of reaction sequence 2.
13. From the product of step 11: D-Xylulose 5-phosphate <=> D-Ribulose 5-phosphate. Reaction R01529 (H04402_02530), as in step 4 of reaction sequence 2.
14. D-Ribulose 5-phosphate => D-Ribulose 1,5-bisphosphate. Reaction R01523. No gene is listed for this step.

Reaction sequence 9 (genes listed for only part of it)
1. CO2 <=> CO. CO + H2O + 2 Oxidized ferredoxin <=> CO2 + 2 Reduced ferredoxin + 2 H+ (R07157, EC 1.2.7.4). Catalysed by anaerobic carbon-monoxide dehydrogenase iron sulfur subunit: H04402_01402; anaerobic carbon-monoxide dehydrogenase catalytic subunit: H04402_01401, H04402_02230.
2. From the substrate of step 1: CO2 => Formate. Reaction R00134 or R12754. No gene is listed for this step.
3. Formate + Tetrahydrofolate => 10-Formyltetrahydrofolate. Tetrahydrofolate + Formate + ATP <=> ADP + Orthophosphate + 10-Formyltetrahydrofolate (R00943, EC 6.3.4.3). Catalysed by formate--tetrahydrofolate ligase: H04402_03626.
4. 10-Formyltetrahydrofolate => 5,10-Methenyltetrahydrofolate. 5,10-Methenyltetrahydrofolate + H2O <=> 10-Formyltetrahydrofolate + H+ (R01655, EC 3.5.4.9). Catalysed by methylenetetrahydrofolate dehydrogenase (NADP+) / methenyltetrahydrofolate cyclohydrolase: H04402_01241; methenyltetrahydrofolate cyclohydrolase: H04402_01240.
5. 5,10-Methenyltetrahydrofolate => 5,10-Methylenetetrahydrofolate. 5,10-Methylenetetrahydrofolate + NADP+ <=> 5,10-Methenyltetrahydrofolate + NADPH (R01220, EC 1.5.1.5). Catalysed by methylenetetrahydrofolate dehydrogenase (NADP+) / methenyltetrahydrofolate cyclohydrolase: H04402_01241.
6. 5,10-Methylenetetrahydrofolate => 5-Methyltetrahydrofolate. 5-Methyltetrahydrofolate + NAD+ <=> 5,10-Methylenetetrahydrofolate + NADH + H+ (R07168, EC 1.5.1.54). Catalysed by methylenetetrahydrofolate reductase (NADH): H04402_01690.
7. CO + 5-Methyltetrahydrofolate => Tetrahydrofolate + Acetyl-CoA. Reaction R02289 then R08433 or R10243. No gene is listed for this step.

Reaction sequence 10 (genes listed for only part of it)
1. D-Gluconic acid => 2-Dehydro-3-deoxy-D-gluconate. Reaction R01538. No gene is listed for this step.
2. 2-Dehydro-3-deoxy-D-gluconate => 2-Dehydro-3-deoxy-6-phospho-D-gluconate. ATP + 2-Dehydro-3-deoxy-D-gluconate <=> ADP + 2-Dehydro-3-deoxy-6-phospho-D-gluconate (R01541, EC 2.7.1.45). Catalysed by 2-dehydro-3-deoxygluconokinase: H04402_00284.
3. 2-Dehydro-3-deoxy-6-phospho-D-gluconate <=> D-Glyceraldehyde 3-phosphate + Pyruvate (R05605, EC 4.1.2.14). Catalysed by 2-dehydro-3-deoxyphosphogluconate aldolase / (4S)-4-hydroxy-2-oxoglutarate aldolase: H04402_00283.
4. D-Glyceraldehyde 3-phosphate <=> 3-Phospho-D-glyceroyl phosphate. Reaction R01061 (H04402_00215, H04402_01172), as in step 6 of reaction sequence 1. Alternatively: Reaction R01063 (H04402_01172), as in step 6 of reaction sequence 1.
5. 3-Phospho-D-glyceroyl phosphate <=> 3-Phospho-D-glycerate. Reaction R01512 (H04402_00216), as in step 7 of reaction sequence 1.

Further reactions
  Acetyl-CoA => Malonyl-CoA. ATP + Acetyl-CoA + HCO3- <=> ADP + Orthophosphate + Malonyl-CoA (R00742, EC 6.4.1.2). Catalysed by acetyl-CoA carboxylase, biotin carboxylase subunit: H04402_03695; acetyl-CoA carboxylase carboxyl transferase subunit alpha: H04402_03693; acetyl-CoA carboxylase carboxyl transferase subunit beta: H04402_03694; acetyl-CoA carboxylase biotin carboxyl carrier protein: H04402_03697.
  Fumarate <=> (S)-Malate. (S)-Malate <=> Fumarate + H2O (R01082, EC 4.2.1.2). Catalysed by fumarate hydratase subunit alpha: H04402_03543; fumarate hydratase subunit beta: H04402_03542.
  Crotonoyl-CoA <=> (S)-3-Hydroxybutanoyl-CoA. (S)-3-Hydroxybutanoyl-CoA <=> Crotonoyl-CoA + H2O (R03026, EC 4.2.1.150). Catalysed by short-chain-enoyl-CoA hydratase: H04402_03290.
  Acetoacetyl-CoA <=> Acetyl-CoA. 2 Acetyl-CoA <=> CoA + Acetoacetyl-CoA (R00238, EC 2.3.1.9). Catalysed by acetyl-CoA C-acetyltransferase: H04402_03288.
  Pyruvate => Phosphoenolpyruvate. ATP + Pyruvate + Orthophosphate <=> AMP + Phosphoenolpyruvate + Diphosphate (R00206, EC 2.7.9.1). Catalysed by pyruvate, orthophosphate dikinase: H04402_03029.
  Pyruvate => Oxaloacetate. ATP + Pyruvate + HCO3- <=> ADP + Orthophosphate + Oxaloacetate (R00344, EC 6.4.1.1). Catalysed by pyruvate carboxylase: H04402_03395.
  Succinyl-CoA <=> 2-Oxoglutarate. 2 Reduced ferredoxin + Succinyl-CoA + CO2 + 2 H+ <=> 2 Oxidized ferredoxin + 2-Oxoglutarate + CoA (R01197, EC 1.2.7.11, 1.2.7.3). Catalysed by 2-oxoglutarate/2-oxoacid ferredoxin oxidoreductase subunit alpha: H04402_03524; 2-oxoglutarate/2-oxoacid ferredoxin oxidoreductase subunit beta: H04402_03523; 2-oxoglutarate ferredoxin oxidoreductase subunit delta: H04402_03525; 2-oxoglutarate ferredoxin oxidoreductase subunit gamma: H04402_03522.
  Glycine => L-Serine. 5,10-Methylenetetrahydrofolate + Glycine + H2O <=> Tetrahydrofolate + L-Serine (R00945, EC 2.1.2.1). Catalysed by glycine hydroxymethyltransferase: H04402_02685.
  (S)-Malate <=> Pyruvate. (S)-Malate + NAD+ <=> Pyruvate + CO2 + NADH + H+ (R00214, EC 1.1.1.38). Catalysed by malate dehydrogenase (oxaloacetate-decarboxylating): H04402_00199.
  CO2 <=> Formylmethanofuran. Formylmethanofuran + 2 Oxidized ferredoxin + H2O <=> Methanofuran + 2 Reduced ferredoxin + CO2 + 2 H+ (R03015, EC 1.2.7.12). Catalysed by formylmethanofuran dehydrogenase subunit E: H04402_01745.
  Propanoyl-CoA => Propenoyl-CoA. Electron-transferring flavoprotein + Propanoyl-CoA <=> Reduced electron-transferring flavoprotein + Propenoyl-CoA (R04432, EC 1.3.8.1). Catalysed by butyryl-CoA dehydrogenase: H04402_03287.
  Dimethylamine => 2-(Methylthio)ethanesulfonate. Dimethylamine + Coenzyme M <=> 2-(Methylthio)ethanesulfonate + Methylamine (R09999, EC 2.1.1.247, 2.1.1.249). Catalysed by dimethylamine corrinoid protein: H04402_01566.
  Glycerone => Glycerone phosphate. ATP + Glycerone <=> ADP + Glycerone phosphate (R01011, EC 2.7.1.29). Catalysed by triose/dihydroxyacetone kinase / FAD-AMP lyase (cyclizing): H04402_01046.
  3-Phospho-D-glycerate => 3-Phosphonooxypyruvate. 3-Phospho-D-glycerate + NAD+ <=> 3-Phosphonooxypyruvate + NADH + H+ (R01513, EC 1.1.1.95). Catalysed by D-3-phosphoglycerate dehydrogenase / 2-oxoglutarate reductase: H04402_01201.
  D-Ribose 5-phosphate <=> 5-Phospho-alpha-D-ribose 1-diphosphate. ATP + D-Ribose 5-phosphate <=> AMP + 5-Phospho-alpha-D-ribose 1-diphosphate (R01049, EC 2.7.6.1). Catalysed by ribose-phosphate pyrophosphokinase: H04402_03646.
  (Z)-But-2-ene-1,2,3-tricarboxylate <=> (2S,3R)-3-Hydroxybutane-1,2,3-tricarboxylate. (2S,3R)-3-Hydroxybutane-1,2,3-tricarboxylate <=> (Z)-But-2-ene-1,2,3-tricarboxylate + H2O (R04425, EC 4.2.1.99). Catalysed by aconitate hydratase A / 2-methylisocitrate dehydratase: H04402_00435.
  D-Glyceraldehyde => D-Glycerate. D-Glyceraldehyde + H2O + Oxidized ferredoxin <=> D-Glycerate + H+ + Reduced ferredoxin (R08571, EC 1.2.7.5). Catalysed by aldehyde:ferredoxin oxidoreductase: H04402_01957.
  Butanoyl-CoA => Crotonoyl-CoA. Butanoyl-CoA + FAD <=> FADH2 + Crotonoyl-CoA (R01175, EC 1.3.8.1). Catalysed by butyryl-CoA dehydrogenase: H04402_03287.
  (S)-3-Hydroxybutanoyl-CoA <=> Acetoacetyl-CoA. (S)-3-Hydroxybutanoyl-CoA + NADP+ <=> Acetoacetyl-CoA + NADPH + H+ (R01976, EC 1.1.1.157). Catalysed by 3-hydroxybutyryl-CoA dehydrogenase: H04402_03289.
  D-Glyceraldehyde 3-phosphate => 3-Phospho-D-glycerate. D-Glyceraldehyde 3-phosphate + NADP+ + H2O <=> 3-Phospho-D-glycerate + NADPH + H+ (R01058, EC 1.2.1.9). Catalysed by glyceraldehyde-3-phosphate dehydrogenase (NADP+): H04402_01326.
  2-Oxoglutarate => Succinyl-CoA. 2-Oxoglutarate + CoA + NAD+ <=> Succinyl-CoA + CO2 + NADH + H+ (R08549, EC 1.2.1.105). Catalysed by dihydrolipoyl dehydrogenase: H04402_00775, H04402_01706.
  alpha-D-Glucose 6-phosphate <=> beta-D-Fructose 6-phosphate (R02740, EC 5.3.1.9). Catalysed by glucose-6-phosphate isomerase: H04402_03364.
  L-Serine => Ammonia + Pyruvate. L-Serine <=> Pyruvate + Ammonia (R00220, EC 4.3.1.17, 4.3.1.19). Catalysed by L-serine dehydratase: H04402_01285, H04402_01286; threonine dehydratase: H04402_03606.
  Ammonia => Carbamoyl phosphate. ATP + Ammonia + HCO3- <=> ADP + Carbamoyl phosphate + H2O (R00150, EC 2.7.2.2). Catalysed by carbamate kinase: H04402_02684.
  Formylmethanofuran => Formate. Formylmethanofuran + H2O <=> Formate + Methanofuran (R08060, EC 1.2.7.12). Catalysed by formylmethanofuran dehydrogenase subunit E: H04402_01745.

The pathway described above: Carbon metabolism - Clostridium botulinum H04402 065
KEGG pathway cbj01200
Class: Pathway map

Modules complete in this genome
  Cysteine biosynthesis, serine => cysteine (M00021)
  Citrate cycle, first carbon oxidation, oxaloacetate => 2-oxoglutarate (M00010)
  Glycolysis, core module involving three-carbon compounds (M00002)
  PRPP biosynthesis, ribose-5P => PRPP (M00005)
  Glycolysis (Embden-Meyerhof pathway), glucose => pyruvate (M00001)
  Pentose phosphate pathway, non-oxidative phase, fructose-6P => ribose-5P (M00007)
  Glycine cleavage system (M00621)
  Phosphate acetyltransferase-acetate kinase pathway, acetyl-CoA => acetate (M00579)
  Pyruvate oxidation, pyruvate => acetyl-CoA (M00307)
